KBase model GCF_000013025.1: Citrate cycle (TCA cycle)
Organism: Hyphomonas neptunium ATCC 15444
11 reactions and 11 genes.
The model file names no subsystems; reactions are grouped by the subsystem or pathway that their identifiers have in BiGG, VMH, KEGG or MetaCyc, so a group may be only a fragment of its pathway.

1. (S)-malate:NAD+ oxidoreductase, EC 1.1.1.299, 1.1.1.37
   NAD + L-Malate <=> NADH + Oxaloacetate + H+  (cytosol)
   Genes: HNE_RS15915

2. acetyl-CoA:oxaloacetate C-acetyltransferase (thioester-hydrolysing), EC 2.3.3.1, 2.3.3.16, 2.3.3.3
   H2O + Acetyl-CoA + Oxaloacetate => CoA + H+ + Citrate  (cytosol)
   Genes: HNE_RS17075 and HNE_RS17070 and HNE_RS08800

3. citrate hydro-lyase (cis-aconitate-forming), EC 4.2.1.3, 4.2.1.4
   Citrate <=> H2O + cis-Aconitate  (cytosol)
   Genes: HNE_RS17375

4. isocitrate hydro-lyase (cis-aconitate-forming), EC 4.2.1.3
   Isocitrate <=> H2O + cis-Aconitate  (cytosol)
   Genes: HNE_RS17375

5. Succinate:CoA ligase (ADP-forming), EC 6.2.1.5
   ATP + CoA + Succinate <=> ADP + Phosphate + Succinyl-CoA  (cytosol)
   Genes: HNE_RS01565 and HNE_RS01570

6. succinyl-CoA:enzyme N6-(dihydrolipoyl)lysine S-succinyltransferase, EC 2.3.1.61
   Succinyl-CoA + Dihydrolipoamide <=> CoA + S-Succinyldihydrolipoamide  (cytosol)
   Genes: HNE_RS01580

7. 3-Carboxy-1-hydroxypropyl-ThPP:lipoamde, EC 1.2.4.2
   Lipoamide + 3-Carboxy-1-hydroxypropyl-ThPP <=> TPP + S-Succinyldihydrolipoamide  (cytosol)
   Genes: HNE_RS01575

8. 2-Oxoglutarate:Thiamin diphosphate 2-oxidoreductase(decarboxylating, EC 1.2.4.2
   2-Oxoglutarate + TPP + H+ => CO2 + 3-Carboxy-1-hydroxypropyl-ThPP  (cytosol)
   Genes: HNE_RS01575

9. (S)-malate hydro-lyase (fumarate-forming), EC 4.2.1.2
   L-Malate <=> H2O + Fumarate  (cytosol)
   Genes: HNE_RS14585

10. Isocitrate:NADP+ oxidoreductase (decarboxylating), EC 1.1.1.42
   NADP + Isocitrate <=> NADPH + H+ + Oxalosuccinate  (cytosol)
   Genes: HNE_RS05840

11. oxalosuccinate carboxy-lyase (2-oxoglutarate-forming), EC 1.1.1.42, 4.1.1.-
   H+ + Oxalosuccinate => CO2 + 2-Oxoglutarate  (cytosol)
   Genes: HNE_RS05840